Pathway: Carbon metabolism - Citrobacter sedlakii
KEGG pathway csed01200
Organism: Citrobacter sedlakii (Prokaryotes > Bacteria > Enterobacteria > Citrobacter)
Genes are placed on KEGG's reference pathway by orthology. The organism may not use every step.
Class: Pathway map

Carbon metabolism is the most basic aspect of life. This map presents an overall view of central carbon metabolism, where the number of carbons is shown for each compound denoted by a circle, excluding a cofactor (CoA, CoM, THF, or THMPT) that is replaced by an asterisk. The map contains carbon utilization pathways of glycolysis (map00010), pentose phosphate pathway (map00030), and citrate cycle (map00020), and six known carbon fixation pathways (map00710 and map00720) as well as some pathways of methane metabolism (map00680). The six carbon fixation pathways are: (1) reductive pentose phosphate cycle (Calvin cycle) in plants and cyanobacteria that perform oxygenic photosynthesis, (2) reductive citrate cycle in photosynthetic green sulfur bacteria and some chemolithoautotrophs, (3) 3-hydroxypropionate bi-cycle in photosynthetic green nonsulfur bacteria, two variants of 4-hydroxybutyrate pathways in Crenarchaeota called (4) hydroxypropionate-hydroxybutyrate cycle and (5) dicarboxylate-hydroxybutyrate cycle, and (6) reductive acetyl-CoA pathway in methanogenic bacteria.

Pentose phosphate pathway (Pentose phosphate cycle) (module M00004, complete in this genome):
1) beta-D-Glucose 6-phosphate => D-Glucono-1,5-lactone 6-phosphate. beta-D-Glucose 6-phosphate + NADP+ <=> D-Glucono-1,5-lactone 6-phosphate + NADPH + H+ (R02736, EC 1.1.1.363, 1.1.1.49). Catalysed by glucose-6-phosphate 1-dehydrogenase: zwf (JY391_13190). Alternatively: beta-D-Glucose 6-phosphate + NAD+ <=> D-Glucono-1,5-lactone 6-phosphate + NADH + H+ (R10907, EC 1.1.1.363). Catalysed by glucose-6-phosphate 1-dehydrogenase: zwf.
2) D-Glucono-1,5-lactone 6-phosphate => 6-Phospho-D-gluconate. D-Glucono-1,5-lactone 6-phosphate + H2O <=> 6-Phospho-D-gluconate (R02035, EC 3.1.1.31). Catalysed by 6-phosphogluconolactonase: pgl (JY391_14550).
3) 6-Phospho-D-gluconate => D-Ribulose 5-phosphate. 6-Phospho-D-gluconate + NADP+ <=> D-Ribulose 5-phosphate + CO2 + NADPH + H+ (R01528, EC 1.1.1.44). Catalysed by 6-phosphogluconate dehydrogenase: gndA (JY391_08585). Alternatively: 6-Phospho-D-gluconate + NAD+ <=> D-Ribulose 5-phosphate + CO2 + NADH + H+ (R10221, EC 1.1.1.343). Catalysed by 6-phosphogluconate dehydrogenase: gndA.
4) D-Ribulose 5-phosphate <=> D-Xylulose 5-phosphate (R01529, EC 5.1.3.1). Catalysed by ribulose-phosphate 3-epimerase: rpe (JY391_01965).
5) From the product of step 3: D-Ribulose 5-phosphate <=> D-Ribose 5-phosphate. D-Ribose 5-phosphate <=> D-Ribulose 5-phosphate (R01056, EC 5.3.1.6). Catalysed by ribose 5-phosphate isomerase A: rpiA (JY391_03750).
6) D-Ribose 5-phosphate + D-Xylulose 5-phosphate <=> Sedoheptulose 7-phosphate + D-Glyceraldehyde 3-phosphate. Sedoheptulose 7-phosphate + D-Glyceraldehyde 3-phosphate <=> D-Ribose 5-phosphate + D-Xylulose 5-phosphate (R01641, EC 2.2.1.1). Catalysed by transketolase: tkt (JY391_06720), JY391_07360, JY391_07365, JY391_13715, JY391_13720, JY391_14360, JY391_14365, JY391_15445, JY391_15450, tkt (JY391_18505).
7) Sedoheptulose 7-phosphate + D-Glyceraldehyde 3-phosphate <=> D-Erythrose 4-phosphate + D-Fructose 6-phosphate (R08575, EC 2.2.1.2). Catalysed by transaldolase: tal (JY391_06725), tal (JY391_18285).
8) D-Erythrose 4-phosphate + D-Xylulose 5-phosphate <=> D-Fructose 6-phosphate + D-Glyceraldehyde 3-phosphate. D-Fructose 6-phosphate + D-Glyceraldehyde 3-phosphate <=> D-Erythrose 4-phosphate + D-Xylulose 5-phosphate (R01067, EC 2.2.1.1). Catalysed by transketolase: tkt, JY391_07360, JY391_07365, JY391_13715, JY391_13720, JY391_14360, JY391_14365, JY391_15445, JY391_15450.
9) D-Fructose 6-phosphate <=> alpha-D-Glucose 6-phosphate. alpha-D-Glucose 6-phosphate <=> D-Fructose 6-phosphate (R13199, EC 5.3.1.9). Catalysed by glucose-6-phosphate isomerase: pgi (JY391_20930); glucose-6-phosphate isomerase, archaeal: JY391_18210, JY391_18215.
10) alpha-D-Glucose 6-phosphate <=> beta-D-Glucose 6-phosphate (R02739, EC 5.3.1.9). Catalysed by glucose-6-phosphate isomerase: pgi; glucose-6-phosphate isomerase, archaeal: JY391_18210, JY391_18215.

Glycolysis (Embden-Meyerhof pathway), glucose => pyruvate (module M00001, complete in this genome):
1) alpha-D-Glucose => alpha-D-Glucose 6-phosphate. ATP + alpha-D-Glucose <=> ADP + alpha-D-Glucose 6-phosphate (R01786, EC 2.7.1.2). Catalysed by glucokinase: glk (JY391_07060).
2) alpha-D-Glucose 6-phosphate <=> D-Fructose 6-phosphate. Reaction R13199 (pgi, JY391_18210, JY391_18215), as in step 9 of module M00004.
3) D-Fructose 6-phosphate => D-Fructose 1,6-bisphosphate. ATP + D-Fructose 6-phosphate <=> ADP + D-Fructose 1,6-bisphosphate (R00756, EC 2.7.1.11). Catalysed by 6-phosphofructokinase 1: pfkA (JY391_21485); 6-phosphofructokinase 2: pfkB (JY391_12190).
4) D-Fructose 1,6-bisphosphate <=> Glycerone phosphate + D-Glyceraldehyde 3-phosphate (R01068, EC 4.1.2.13). Catalysed by fructose-bisphosphate aldolase, class II: fbaA (JY391_18430); fructose-bisphosphate aldolase, class I: fbaB (JY391_08355).
5) Glycerone phosphate <=> D-Glyceraldehyde 3-phosphate. D-Glyceraldehyde 3-phosphate <=> Glycerone phosphate (R01015, EC 5.3.1.1). Catalysed by triosephosphate isomerase (TIM): tpiA (JY391_21460).
6) D-Glyceraldehyde 3-phosphate <=> 3-Phospho-D-glyceroyl phosphate. D-Glyceraldehyde 3-phosphate + Orthophosphate + NAD+ <=> 3-Phospho-D-glyceroyl phosphate + NADH + H+ (R01061, EC 1.2.1.12). Catalysed by glyceraldehyde 3-phosphate dehydrogenase (phosphorylating): gap (JY391_10805), gapA (JY391_12425).
7) 3-Phospho-D-glyceroyl phosphate <=> 3-Phospho-D-glycerate. ATP + 3-Phospho-D-glycerate <=> ADP + 3-Phospho-D-glyceroyl phosphate (R01512, EC 2.7.2.3). Catalysed by phosphoglycerate kinase: pgk (JY391_18435).
8) 3-Phospho-D-glycerate <=> 2-Phospho-D-glycerate. 2-Phospho-D-glycerate <=> 3-Phospho-D-glycerate (R01518, EC 5.4.2.11, 5.4.2.12). Catalysed by 2,3-bisphosphoglycerate-dependent phosphoglycerate mutase: gpmA (JY391_14610); 2,3-bisphosphoglycerate-independent phosphoglycerate mutase: gpmM (JY391_00645); 2,3-bisphosphoglycerate-dependent phosphoglycerate mutase: gpmB (JY391_18360).
9) 2-Phospho-D-glycerate <=> Phosphoenolpyruvate. 2-Phospho-D-glycerate <=> Phosphoenolpyruvate + H2O (R00658, EC 4.2.1.11). Catalysed by enolase 1/2/3: eno (JY391_04600).
10) Phosphoenolpyruvate => Pyruvate. ATP + Pyruvate <=> ADP + Phosphoenolpyruvate (R00200, EC 2.7.1.40). Catalysed by pyruvate kinase: pykF (JY391_11990), pyk (JY391_13200).

Citrate cycle (TCA cycle, Krebs cycle) (module M00009, complete in this genome):
1) Acetyl-CoA + Oxaloacetate <=> Citrate. Citrate + CoA <=> Acetyl-CoA + H2O + Oxaloacetate (R00351, EC 2.3.3.1, 2.3.3.5). Catalysed by citrate synthase: JY391_14835; 2-methylcitrate synthase: prpC (JY391_16965).
2) Citrate => Isocitrate. Citrate <=> cis-Aconitate + H2O (R01325, EC 4.2.1.3). Catalysed by aconitate hydratase 2 / 2-methylisocitrate dehydratase: acnB (JY391_17735); aconitate hydratase A / 2-methylisocitrate dehydratase: acnA (JY391_10380). Then: Isocitrate <=> cis-Aconitate + H2O (R01900, EC 4.2.1.3). Catalysed by aconitate hydratase 2 / 2-methylisocitrate dehydratase: acnB; aconitate hydratase A / 2-methylisocitrate dehydratase: acnA. Alternatively: Citrate <=> Isocitrate (R01324, EC 4.2.1.3). Catalysed by aconitate hydratase 2 / 2-methylisocitrate dehydratase: acnB; aconitate hydratase A / 2-methylisocitrate dehydratase: acnA.
3) Isocitrate => 2-Oxoglutarate. Isocitrate + NADP+ <=> Oxalosuccinate + NADPH + H+ (R01899, EC 1.1.1.42). Catalysed by isocitrate dehydrogenase: icd (JY391_12685). Then: Oxalosuccinate <=> 2-Oxoglutarate + CO2 (R00268, EC 1.1.1.42). Catalysed by isocitrate dehydrogenase: icd. Alternatively: Isocitrate + NADP+ <=> 2-Oxoglutarate + CO2 + NADPH + H+ (R00267, EC 1.1.1.42). Catalysed by isocitrate dehydrogenase: icd.
4) 2-Oxoglutarate + Enzyme N6-(lipoyl)lysine => [Dihydrolipoyllysine-residue succinyltransferase] S-succinyldihydrolipoyllysine. 2-Oxoglutarate + Thiamin diphosphate <=> 3-Carboxy-1-hydroxypropyl-ThPP + CO2 (R00621, EC 1.2.4.2). Catalysed by 2-oxoglutarate dehydrogenase E1 component: sucA (JY391_14810). Then: 3-Carboxy-1-hydroxypropyl-ThPP + Enzyme N6-(lipoyl)lysine <=> [Dihydrolipoyllysine-residue succinyltransferase] S-succinyldihydrolipoyllysine + Thiamin diphosphate (R03316, EC 1.2.4.2). Catalysed by 2-oxoglutarate dehydrogenase E1 component: sucA. Alternatively: 2-Oxoglutarate + Enzyme N6-(lipoyl)lysine <=> [Dihydrolipoyllysine-residue succinyltransferase] S-succinyldihydrolipoyllysine + CO2 (R01700, EC 1.2.4.2). Catalysed by 2-oxoglutarate dehydrogenase E1 component: sucA.
5) [Dihydrolipoyllysine-residue succinyltransferase] S-succinyldihydrolipoyllysine => Succinyl-CoA + Enzyme N6-(dihydrolipoyl)lysine. Succinyl-CoA + Enzyme N6-(dihydrolipoyl)lysine <=> CoA + [Dihydrolipoyllysine-residue succinyltransferase] S-succinyldihydrolipoyllysine (R02570, EC 2.3.1.61). Catalysed by 2-oxoglutarate dehydrogenase E2 component (dihydrolipoamide succinyltransferase): odhB (JY391_14805).
6) Enzyme N6-(dihydrolipoyl)lysine => Enzyme N6-(lipoyl)lysine. Enzyme N6-(dihydrolipoyl)lysine + NAD+ <=> Enzyme N6-(lipoyl)lysine + NADH + H+ (R07618, EC 1.8.1.4). Catalysed by dihydrolipoyl dehydrogenase: lpdA (JY391_17750).
7) Succinyl-CoA <=> Succinate. ATP + Succinate + CoA <=> ADP + Orthophosphate + Succinyl-CoA (R00405, EC 6.2.1.5). Catalysed by succinyl-CoA synthetase alpha subunit: sucD (JY391_14795); succinyl-CoA synthetase beta subunit: sucC (JY391_14800).
8) Succinate <=> Fumarate. Quinone + Succinate <=> Hydroquinone + Fumarate (R02164, EC 1.3.5.1). Catalysed by succinate dehydrogenase flavoprotein subunit: sdhA (JY391_14820); succinate dehydrogenase iron-sulfur subunit: sdhB (JY391_14815); succinate dehydrogenase cytochrome b subunit: sdhC (JY391_14830); succinate dehydrogenase membrane anchor subunit: sdhD (JY391_14825); succinate dehydrogenase flavoprotein subunit: frdA (JY391_20005); succinate dehydrogenase iron-sulfur subunit: frdB (JY391_20010); succinate dehydrogenase subunit C: frdC (JY391_20015); succinate dehydrogenase subunit D: frdD (JY391_20020).
9) Fumarate <=> (S)-Malate. (S)-Malate <=> Fumarate + H2O (R01082, EC 4.2.1.2). Catalysed by fumarate hydratase, class I: fumB (JY391_11650), JY391_14775, JY391_20460; fumarate hydratase, class II: fumC (JY391_11645).
10) (S)-Malate => Oxaloacetate. (S)-Malate + NAD+ <=> Oxaloacetate + NADH + H+ (R00342, EC 1.1.1.37). Catalysed by malate dehydrogenase: mdh (JY391_02630). Alternatively: (S)-Malate + Quinone <=> Oxaloacetate + Hydroquinone (R00361, EC 1.1.5.4). Catalysed by malate dehydrogenase (quinone): mqo (JY391_07715).

Methylcitrate cycle (module M00982, complete in this genome):
1) Oxaloacetate + Propanoyl-CoA <=> 2-Methylcitrate. 2-Methylcitrate + CoA <=> Propanoyl-CoA + Oxaloacetate + H2O (R00931, EC 2.3.3.5). Catalysed by 2-methylcitrate synthase: prpC.
2) 2-Methylcitrate => 2-Methyl-trans-aconitate. Reaction R11263. No gene is listed for this step.
3) 2-Methyl-trans-aconitate => (Z)-But-2-ene-1,2,3-tricarboxylate. Reaction R11264. No gene is listed for this step.
  Alternative to steps 2-3: 2-Methylcitrate => (Z)-But-2-ene-1,2,3-tricarboxylate. 2-Methylcitrate <=> (Z)-But-2-ene-1,2,3-tricarboxylate + H2O (R04424, EC 4.2.1.79). Catalysed by 2-methylcitrate dehydratase: JY391_16960.
4) (Z)-But-2-ene-1,2,3-tricarboxylate <=> (2S,3R)-3-Hydroxybutane-1,2,3-tricarboxylate. (2S,3R)-3-Hydroxybutane-1,2,3-tricarboxylate <=> (Z)-But-2-ene-1,2,3-tricarboxylate + H2O (R04425, EC 4.2.1.99). Catalysed by aconitate hydratase 2 / 2-methylisocitrate dehydratase: acnB; aconitate hydratase A / 2-methylisocitrate dehydratase: acnA.
5) (2S,3R)-3-Hydroxybutane-1,2,3-tricarboxylate <=> Succinate. (2S,3R)-3-Hydroxybutane-1,2,3-tricarboxylate <=> Pyruvate + Succinate (R00409, EC 4.1.3.30). Catalysed by isocitrate/methylisocitrate lyase: aceA (JY391_20990); methylisocitrate lyase: prpB (JY391_16970).
6) Succinate <=> Fumarate. Reaction R02164 (sdhA, sdhB, sdhC, sdhD, frdA, frdB, frdC, frdD), as in step 8 of module M00009.
7) Fumarate <=> (S)-Malate. Reaction R01082 (fumB, JY391_14775, JY391_20460, fumC), as in step 9 of module M00009.
8) (S)-Malate => Oxaloacetate. Reaction R00342 (mdh), as in step 10 of module M00009. Alternatively: Reaction R00361 (mqo), as in step 10 of module M00009.

Glyoxylate cycle (module M00012, complete in this genome):
1) Acetyl-CoA + Oxaloacetate <=> Citrate. Reaction R00351 (JY391_14835, prpC), as in step 1 of module M00009.
2) Citrate => cis-Aconitate. Reaction R01325 (acnB, acnA), as in step 2 of module M00009.
3) cis-Aconitate => Isocitrate. Reaction R01900 (acnB, acnA), as in step 2 of module M00009.
4) Isocitrate => Glyoxylate. Isocitrate <=> Succinate + Glyoxylate (R00479, EC 4.1.3.1). Catalysed by isocitrate/methylisocitrate lyase: aceA.
5) Acetyl-CoA + Glyoxylate <=> (S)-Malate. (S)-Malate + CoA <=> Acetyl-CoA + H2O + Glyoxylate (R00472, EC 2.3.3.9). Catalysed by malate synthase: aceB (JY391_20995).
6) (S)-Malate <=> Oxaloacetate. Reaction R00342 (mdh), as in step 10 of module M00009.

Entner-Doudoroff pathway, glucose-6P => glyceraldehyde-3P + pyruvate (module M00008, complete in this genome):
1) beta-D-Glucose 6-phosphate => D-Glucono-1,5-lactone 6-phosphate. Reaction R02736 (zwf), as in step 1 of module M00004.
2) D-Glucono-1,5-lactone 6-phosphate => 6-Phospho-D-gluconate. Reaction R02035 (pgl), as in step 2 of module M00004.
3) 6-Phospho-D-gluconate => 2-Dehydro-3-deoxy-6-phospho-D-gluconate. 6-Phospho-D-gluconate <=> 2-Dehydro-3-deoxy-6-phospho-D-gluconate + H2O (R02036, EC 4.2.1.12). Catalysed by phosphogluconate dehydratase: edd (JY391_13185).
4) 2-Dehydro-3-deoxy-6-phospho-D-gluconate <=> D-Glyceraldehyde 3-phosphate + Pyruvate (R05605, EC 4.1.2.14). Catalysed by 2-dehydro-3-deoxyphosphogluconate aldolase / (4S)-4-hydroxy-2-oxoglutarate aldolase: kdgA (JY391_13180).

Glycine cleavage system (module M00621, complete in this genome):
1) Glycine + Lipoylprotein <=> [Protein]-S8-aminomethyldihydrolipoyllysine + CO2 (R03425, EC 1.4.4.2). Catalysed by glycine cleavage system P protein (glycine dehydrogenase): gcvP (JY391_03830).
2) [Protein]-S8-aminomethyldihydrolipoyllysine + Tetrahydrofolate <=> Dihydrolipoylprotein + 5,10-Methylenetetrahydrofolate + Ammonia (R04125, EC 2.1.2.10). Catalysed by glycine cleavage system T protein (aminomethyltransferase): gcvT (JY391_03820).
3) Dihydrolipoylprotein => Lipoylprotein. Dihydrolipoylprotein + NAD+ <=> Lipoylprotein + NADH + H+ (R03815, EC 1.8.1.4). Catalysed by dihydrolipoyl dehydrogenase: lpdA.
4) From the substrate of step 2: Glycine + Tetrahydrofolate => Ammonia + 5,10-Methylenetetrahydrofolate. Glycine + Tetrahydrofolate + NAD+ <=> 5,10-Methylenetetrahydrofolate + Ammonia + CO2 + NADH + H+ (R01221, EC 1.4.1.27). Catalysed by glycine cleavage system P protein (glycine dehydrogenase): gcvP; dihydrolipoyl dehydrogenase: lpdA; glycine cleavage system T protein (aminomethyltransferase): gcvT; glycine cleavage system H protein: gcvH (JY391_03825).

Serine biosynthesis, glycerate-3P => serine (module M00020, complete in this genome):
1) 3-Phospho-D-glycerate => 3-Phosphonooxypyruvate. 3-Phospho-D-glycerate + NAD+ <=> 3-Phosphonooxypyruvate + NADH + H+ (R01513, EC 1.1.1.95). Catalysed by D-3-phosphoglycerate dehydrogenase / 2-oxoglutarate reductase: JY391_01315, serA (JY391_03755).
2) 3-Phosphonooxypyruvate => O-Phospho-L-serine. O-Phospho-L-serine + 2-Oxoglutarate <=> 3-Phosphonooxypyruvate + L-Glutamate (R04173, EC 2.6.1.52). Catalysed by phosphoserine aminotransferase: serC (JY391_13670).
3) O-Phospho-L-serine => L-Serine. O-Phospho-L-serine + H2O <=> L-Serine + Orthophosphate (R00582, EC 3.1.3.3). Catalysed by phosphoserine phosphatase: serB (JY391_03725).

Pyruvate oxidation, pyruvate => acetyl-CoA (module M00307, complete in this genome):
1) Pyruvate + Thiamin diphosphate => 2-(alpha-Hydroxyethyl)thiamine diphosphate. Pyruvate + Thiamin diphosphate <=> 2-(alpha-Hydroxyethyl)thiamine diphosphate + CO2 (R00014, EC 1.2.4.1). Catalysed by pyruvate dehydrogenase E1 component: aceE (JY391_17760).
2) 2-(alpha-Hydroxyethyl)thiamine diphosphate + Enzyme N6-(lipoyl)lysine <=> [Dihydrolipoyllysine-residue acetyltransferase] S-acetyldihydrolipoyllysine + Thiamin diphosphate (R03270, EC 1.2.4.1). Catalysed by pyruvate dehydrogenase E1 component: aceE.
3) [Dihydrolipoyllysine-residue acetyltransferase] S-acetyldihydrolipoyllysine => Acetyl-CoA + Enzyme N6-(dihydrolipoyl)lysine. Acetyl-CoA + Enzyme N6-(dihydrolipoyl)lysine <=> CoA + [Dihydrolipoyllysine-residue acetyltransferase] S-acetyldihydrolipoyllysine (R02569, EC 2.3.1.12). Catalysed by pyruvate dehydrogenase E2 component (dihydrolipoyllysine-residue acetyltransferase): aceF (JY391_17755).
  Alternative to steps 1-3: Pyruvate => Acetyl-CoA. Pyruvate + CoA + NAD+ <=> Acetyl-CoA + CO2 + NADH + H+ (R00209, EC 1.2.1.104). Catalysed by pyruvate dehydrogenase E1 component: aceE; dihydrolipoyl dehydrogenase: lpdA; pyruvate dehydrogenase E2 component (dihydrolipoyllysine-residue acetyltransferase): aceF. Alternatively: 2 Reduced ferredoxin + Acetyl-CoA + CO2 + 2 H+ <=> 2 Oxidized ferredoxin + Pyruvate + CoA (R01196, EC 1.2.7.1). Catalysed by pyruvate-ferredoxin/flavodoxin oxidoreductase: nifJ (JY391_10720). Alternatively: Pyruvate + CoA + Oxidized flavodoxin <=> Acetyl-CoA + CO2 + Reduced flavodoxin (R10866, EC 1.2.8.1). Catalysed by pyruvate-ferredoxin/flavodoxin oxidoreductase: nifJ.
4) Enzyme N6-(dihydrolipoyl)lysine => Enzyme N6-(lipoyl)lysine. Reaction R07618 (lpdA), as in step 6 of module M00009.

Cysteine biosynthesis, serine => cysteine (module M00021, complete in this genome):
1) L-Serine => O-Acetyl-L-serine. L-Serine + Acetyl-CoA <=> O-Acetyl-L-serine + CoA (R00586, EC 2.3.1.30). Catalysed by serine O-acetyltransferase: cysE (JY391_00670).
2) O-Acetyl-L-serine + Hydrogen sulfide => L-Cysteine. O-Acetyl-L-serine + Hydrogen sulfide <=> L-Cysteine + Acetate (R00897, EC 2.5.1.47). Catalysed by cysteine synthase: cysK (JY391_06930), JY391_16435.

Phosphate acetyltransferase-acetate kinase pathway, acetyl-CoA => acetate (module M00579, complete in this genome):
1) Acetyl-CoA <=> Acetyl phosphate. Acetyl-CoA + Orthophosphate <=> CoA + Acetyl phosphate (R00230, EC 2.3.1.8). Catalysed by phosphate acetyltransferase: pta (JY391_07375).
2) Acetyl phosphate <=> Acetate. ATP + Acetate <=> ADP + Acetyl phosphate (R00315, EC 2.7.2.1). Catalysed by acetate kinase: ackA (JY391_07380).

Reductive pentose phosphate cycle (Calvin cycle) (module M00165, partly present):
1) CO2 + D-Ribulose 1,5-bisphosphate => 3-Phospho-D-glycerate. Reaction R00024. No gene is listed for this step.
2) 3-Phospho-D-glycerate <=> 3-Phospho-D-glyceroyl phosphate. Reaction R01512 (pgk), as in step 7 of module M00001.
3) 3-Phospho-D-glyceroyl phosphate <=> D-Glyceraldehyde 3-phosphate. Reaction R01061 (gap, gapA), as in step 6 of module M00001.
4) D-Glyceraldehyde 3-phosphate <=> Glycerone phosphate. Reaction R01015 (tpiA), as in step 5 of module M00001.
5) D-Glyceraldehyde 3-phosphate + Glycerone phosphate <=> D-Fructose 1,6-bisphosphate. Reaction R01068 (fbaA, fbaB), as in step 4 of module M00001.
6) D-Fructose 1,6-bisphosphate => D-Fructose 6-phosphate. D-Fructose 1,6-bisphosphate + H2O <=> D-Fructose 6-phosphate + Orthophosphate (R00762, EC 3.1.3.11). Catalysed by fructose-1,6-bisphosphatase II: yggF (JY391_18455), glpX (JY391_21440); fructose-1,6-bisphosphatase I: fbp (JY391_19600).
7) D-Fructose 6-phosphate + D-Glyceraldehyde 3-phosphate <=> D-Erythrose 4-phosphate + D-Xylulose 5-phosphate. Reaction R01067 (tkt, JY391_07360, JY391_07365, JY391_13715, JY391_13720, JY391_14360, JY391_14365, JY391_15445, JY391_15450), as in step 8 of module M00004.
8) D-Erythrose 4-phosphate + Glycerone phosphate => Sedoheptulose 1,7-bisphosphate. Sedoheptulose 1,7-bisphosphate <=> Glycerone phosphate + D-Erythrose 4-phosphate (R01829, EC 4.1.2.13). Catalysed by fructose-bisphosphate aldolase, class II: fbaA; fructose-bisphosphate aldolase, class I: fbaB.
9) From the product of step 7: D-Erythrose 4-phosphate + D-Fructose 6-phosphate <=> Sedoheptulose 7-phosphate + D-Glyceraldehyde 3-phosphate. Reaction R08575 (tal), as in step 7 of module M00004.
10) From the product of step 8: Sedoheptulose 1,7-bisphosphate => Sedoheptulose 7-phosphate. Reaction R01845. No gene is listed for this step.
11) Sedoheptulose 7-phosphate + D-Glyceraldehyde 3-phosphate <=> D-Ribose 5-phosphate + D-Xylulose 5-phosphate. Reaction R01641 (tkt, JY391_07360, JY391_07365, JY391_13715, JY391_13720, JY391_14360, JY391_14365, JY391_15445, JY391_15450), as in step 6 of module M00004.
12) D-Ribose 5-phosphate <=> D-Ribulose 5-phosphate. Reaction R01056 (rpiA), as in step 5 of module M00004.
13) From the product of step 11: D-Xylulose 5-phosphate <=> D-Ribulose 5-phosphate. Reaction R01529 (rpe), as in step 4 of module M00004.
14) D-Ribulose 5-phosphate => D-Ribulose 1,5-bisphosphate. ATP + D-Ribulose 5-phosphate <=> ADP + D-Ribulose 1,5-bisphosphate (R01523, EC 2.7.1.19). Catalysed by phosphoribulokinase: JY391_02050.

Reductive citrate cycle (Arnon-Buchanan cycle) (module M00173, partly present):
1) Acetyl-CoA <=> Pyruvate. Reaction R01196 (nifJ), as in the alternative to steps 1-3 of module M00307. Alternatively: Reaction R10866 (nifJ), as in the alternative to steps 1-3 of module M00307.
2) Pyruvate => Phosphoenolpyruvate. ATP + Pyruvate + H2O <=> AMP + Phosphoenolpyruvate + Orthophosphate (R00199, EC 2.7.9.2). Catalysed by pyruvate, water dikinase: ppsA (JY391_12085).
3) Phosphoenolpyruvate => Oxaloacetate. Orthophosphate + Oxaloacetate <=> H2O + Phosphoenolpyruvate + CO2 (R00345, EC 4.1.1.31). Catalysed by phosphoenolpyruvate carboxylase: ppc (JY391_21295).
4) Oxaloacetate <=> (S)-Malate. Reaction R00342 (mdh), as in step 10 of module M00009.
5) (S)-Malate <=> Fumarate. Reaction R01082 (fumB, JY391_14775, JY391_20460, fumC), as in step 9 of module M00009.
6) Fumarate <=> Succinate. Reaction R02164 (sdhA, sdhB, sdhC, sdhD, frdA, frdB, frdC, frdD), as in step 8 of module M00009.
7) Succinate <=> Succinyl-CoA. Reaction R00405 (sucD, sucC), as in step 7 of module M00009.
8) Succinyl-CoA <=> 2-Oxoglutarate. Reaction R01197. No gene is listed for this step.
9) 2-Oxoglutarate <=> Isocitrate. Reaction R00267 (icd), as in step 3 of module M00009.
10) Isocitrate => cis-Aconitate. Reaction R01900 (acnB, acnA), as in step 2 of module M00009.
11) cis-Aconitate => Citrate. Reaction R01325 (acnB, acnA), as in step 2 of module M00009.
12) Citrate => (3S)-Citryl-CoA. Reaction R01322. No gene is listed for this step.
13) (3S)-Citryl-CoA => Oxaloacetate + Acetyl-CoA. Reaction R00354. No gene is listed for this step.

Further reactions:
  Acetyl-CoA => Malonyl-CoA. ATP + Acetyl-CoA + HCO3- <=> ADP + Orthophosphate + Malonyl-CoA (R00742, EC 6.4.1.2). Catalysed by acetyl-CoA carboxylase, biotin carboxylase subunit: accC (JY391_02525); acetyl-CoA carboxylase carboxyl transferase subunit alpha: accA (JY391_17410); acetyl-CoA carboxylase carboxyl transferase subunit beta: accD (JY391_07250); acetyl-CoA carboxylase biotin carboxyl carrier protein: accB (JY391_02530).
  3-Hydroxypropionyl-CoA => Propenoyl-CoA. 3-Hydroxypropionyl-CoA <=> Propenoyl-CoA + H2O (R03045, EC 4.2.1.17). Catalysed by 3-hydroxyacyl-CoA dehydrogenase / enoyl-CoA hydratase / 3-hydroxybutyryl-CoA epimerase: fadJ (JY391_07165); 3-hydroxyacyl-CoA dehydrogenase / enoyl-CoA hydratase / 3-hydroxybutyryl-CoA epimerase / enoyl-CoA isomerase: fadB (JY391_21855).
  Crotonoyl-CoA <=> (S)-3-Hydroxybutanoyl-CoA. (S)-3-Hydroxybutanoyl-CoA <=> Crotonoyl-CoA + H2O (R03026, EC 4.2.1.17). Catalysed by 3-hydroxyacyl-CoA dehydrogenase / enoyl-CoA hydratase / 3-hydroxybutyryl-CoA epimerase: fadJ; 3-hydroxyacyl-CoA dehydrogenase / enoyl-CoA hydratase / 3-hydroxybutyryl-CoA epimerase / enoyl-CoA isomerase: fadB.
  (S)-3-Hydroxybutanoyl-CoA <=> Acetoacetyl-CoA. (S)-3-Hydroxybutanoyl-CoA + NAD+ <=> Acetoacetyl-CoA + NADH + H+ (R01975, EC 1.1.1.35). Catalysed by 3-hydroxyacyl-CoA dehydrogenase / enoyl-CoA hydratase / 3-hydroxybutyryl-CoA epimerase: fadJ; 3-hydroxyacyl-CoA dehydrogenase / enoyl-CoA hydratase / 3-hydroxybutyryl-CoA epimerase / enoyl-CoA isomerase: fadB.
  Acetoacetyl-CoA <=> Acetyl-CoA. 2 Acetyl-CoA <=> CoA + Acetoacetyl-CoA (R00238, EC 2.3.1.9). Catalysed by acetyl-CoA C-acetyltransferase: JY391_01760, JY391_04220, JY391_07635, JY391_11190.
  Hydrogen peroxide => Oxygen. 2 Hydrogen peroxide <=> Oxygen + 2 H2O (R00009, EC 1.11.1.6). Catalysed by catalase: katE (JY391_12235).
  Glycine => L-Serine. 5,10-Methylenetetrahydrofolate + Glycine + H2O <=> Tetrahydrofolate + L-Serine (R00945, EC 2.1.2.1). Catalysed by glycine hydroxymethyltransferase: JY391_06295.
  (S)-Malate <=> Pyruvate. (S)-Malate + NAD+ <=> Pyruvate + CO2 + NADH + H+ (R00214, EC 1.1.1.38). Catalysed by malate dehydrogenase (oxaloacetate-decarboxylating): maeA (JY391_11155).
  Acetate => Acetyl-CoA. ATP + Acetate + CoA <=> AMP + Diphosphate + Acetyl-CoA (R00235, EC 6.2.1.1). Catalysed by acetyl-CoA synthetase: acs (JY391_20650).
  CO2 => Formate. CO2 + Hydrogen <=> Formate (R12754, EC 1.17.98.5). Catalysed by formate dehydrogenase (hydrogenase) / hydrogen-dependent carbon dioxide reductase: fdhF (JY391_12515), fdhF (JY391_20615).
  10-Formyltetrahydrofolate => 5,10-Methenyltetrahydrofolate. 5,10-Methenyltetrahydrofolate + H2O <=> 10-Formyltetrahydrofolate + H+ (R01655, EC 3.5.4.9). Catalysed by methylenetetrahydrofolate dehydrogenase (NADP+) / methenyltetrahydrofolate cyclohydrolase: folD (JY391_16115).
  5,10-Methenyltetrahydrofolate => 5,10-Methylenetetrahydrofolate. 5,10-Methylenetetrahydrofolate + NADP+ <=> 5,10-Methenyltetrahydrofolate + NADPH (R01220, EC 1.5.1.5). Catalysed by methylenetetrahydrofolate dehydrogenase (NADP+) / methenyltetrahydrofolate cyclohydrolase: folD.
  5,10-Methylenetetrahydrofolate => 5-Methyltetrahydrofolate. 5-Methyltetrahydrofolate + NAD+ <=> 5,10-Methylenetetrahydrofolate + NADH + H+ (R07168, EC 1.5.1.54). Catalysed by methylenetetrahydrofolate reductase (NADH): metF (JY391_21355).
  3-Oxopropanoate => Acetyl-CoA. 3-Oxopropanoate + CoA + NAD+ <=> Acetyl-CoA + CO2 + NADH + H+ (R00705, EC 1.2.1.18, 1.2.1.27). Catalysed by malonate-semialdehyde dehydrogenase (acetylating) / methylmalonate-semialdehyde dehydrogenase: JY391_05270.
  3-Oxopropanoate => Acetyl-CoA. 3-Oxopropanoate + CoA + NADP+ <=> Acetyl-CoA + CO2 + NADPH + H+ (R00706, EC 1.2.1.18). Catalysed by malonate-semialdehyde dehydrogenase (acetylating) / methylmalonate-semialdehyde dehydrogenase: JY391_05270.
  2-Dehydro-3-deoxy-D-gluconate => 2-Dehydro-3-deoxy-6-phospho-D-gluconate. ATP + 2-Dehydro-3-deoxy-D-gluconate <=> ADP + 2-Dehydro-3-deoxy-6-phospho-D-gluconate (R01541, EC 2.7.1.45). Catalysed by 2-dehydro-3-deoxygluconokinase: JY391_00890, JY391_01045.
  Oxaloacetate => Phosphoenolpyruvate. ATP + Oxaloacetate <=> ADP + Phosphoenolpyruvate + CO2 (R00341, EC 4.1.1.49). Catalysed by phosphoenolpyruvate carboxykinase (ATP): pckA (JY391_01885).
  (S)-Malate <=> Pyruvate + CO2. (S)-Malate + NADP+ <=> Pyruvate + CO2 + NADPH + H+ (R00216, EC 1.1.1.40). Catalysed by malate dehydrogenase (oxaloacetate-decarboxylating)(NADP+): maeB (JY391_06730).
  D-Ribose 5-phosphate <=> 5-Phospho-alpha-D-ribose 1-diphosphate. ATP + D-Ribose 5-phosphate <=> AMP + 5-Phospho-alpha-D-ribose 1-diphosphate (R01049, EC 2.7.6.1). Catalysed by ribose-phosphate pyrophosphokinase: prs (JY391_09980).
  L-Glutamate => L-threo-3-Methylaspartate. L-threo-3-Methylaspartate <=> L-Glutamate (R00262, EC 5.4.99.1). Catalysed by methylaspartate mutase sigma subunit: JY391_14735; methylaspartate mutase epsilon subunit: JY391_14745.
  L-threo-3-Methylaspartate => Mesaconate. L-threo-3-Methylaspartate <=> Mesaconate + Ammonia (R03696, EC 4.3.1.2). Catalysed by methylaspartate ammonia-lyase: JY391_14750.
  Succinate semialdehyde <=> 4-Hydroxybutanoic acid. 4-Hydroxybutanoic acid + NAD+ <=> Succinate semialdehyde + NADH + H+ (R01644, EC 1.1.1.61). Catalysed by 4-hydroxybutyrate dehydrogenase / sulfolactaldehyde 3-reductase: yihU (JY391_21700).
  (S)-3-Hydroxybutanoyl-CoA <=> Acetoacetyl-CoA. (S)-3-Hydroxybutanoyl-CoA + NADP+ <=> Acetoacetyl-CoA + NADPH + H+ (R01976, EC 1.1.1.157). Catalysed by 3-hydroxybutyryl-CoA dehydrogenase: JY391_11185.
  2-Oxoglutarate => Succinyl-CoA. 2-Oxoglutarate + CoA + NAD+ <=> Succinyl-CoA + CO2 + NADH + H+ (R08549, EC 1.2.1.105). Catalysed by 2-oxoglutarate dehydrogenase E1 component: sucA; dihydrolipoyl dehydrogenase: lpdA; 2-oxoglutarate dehydrogenase E2 component (dihydrolipoamide succinyltransferase): odhB.
  alpha-D-Glucose 6-phosphate <=> beta-D-Fructose 6-phosphate (R02740, EC 5.3.1.9). Catalysed by glucose-6-phosphate isomerase: pgi; glucose-6-phosphate isomerase, archaeal: JY391_18210, JY391_18215.
  L-Serine => Ammonia + Pyruvate. L-Serine <=> Pyruvate + Ammonia (R00220, EC 4.3.1.17, 4.3.1.19). Catalysed by L-serine dehydratase: tdcG (JY391_03195), sdaB (JY391_04515), sdaA (JY391_12970); threonine dehydratase: tdcB (JY391_03175), ilvA (JY391_22195).
  Ammonia => Carbamoyl phosphate. ATP + Ammonia + HCO3- <=> ADP + Carbamoyl phosphate + H2O (R00150, EC 2.7.2.2). Catalysed by carbamate kinase: JY391_18425, arcC (JY391_19460).
  Formate => CO2. Formate + NAD+ <=> H+ + CO2 + NADH (R00519, EC 1.17.1.9). Catalysed by formate dehydrogenase major subunit: fdnG (JY391_21630); formate dehydrogenase iron-sulfur subunit: fdxH (JY391_21635); formate dehydrogenase subunit gamma: fdoI (JY391_21640).
  D-Gluconic acid => 6-Phospho-D-gluconate. ATP + D-Gluconic acid <=> ADP + 6-Phospho-D-gluconate (R01737, EC 2.7.1.12). Catalysed by gluconokinase: gntK (JY391_01695).
  Formaldehyde => Formate. S-Formylglutathione + H2O <=> Formate + Glutathione (R00527, EC 3.1.2.12). Catalysed by S-formylglutathione hydrolase: fghA (JY391_08100).
  Formaldehyde => Formate. S-(Hydroxymethyl)glutathione + NAD+ <=> S-Formylglutathione + NADH + H+ (R06983, EC 1.1.1.284). Catalysed by S-(hydroxymethyl)glutathione dehydrogenase / alcohol dehydrogenase: JY391_10820.

Modules complete in this genome:
  Serine biosynthesis, glycerate-3P => serine (M00020)
  Cysteine biosynthesis, serine => cysteine (M00021)
  Citrate cycle, first carbon oxidation, oxaloacetate => 2-oxoglutarate (M00010)
  Citrate cycle, second carbon oxidation, 2-oxoglutarate => oxaloacetate (M00011)
  Glyoxylate cycle (M00012)
  Glycolysis, core module involving three-carbon compounds (M00002)
  Pentose phosphate pathway (Pentose phosphate cycle) (M00004)
  PRPP biosynthesis, ribose-5P => PRPP (M00005)
  Pentose phosphate pathway, oxidative phase, glucose-6P => ribulose-5P (M00006)
  Glycolysis (Embden-Meyerhof pathway), glucose => pyruvate (M00001)
  Pentose phosphate pathway, non-oxidative phase, fructose-6P => ribose-5P (M00007)
  Entner-Doudoroff pathway, glucose-6P => glyceraldehyde-3P + pyruvate (M00008)
  Citrate cycle (TCA cycle, Krebs cycle) (M00009)
  Glycine cleavage system (M00621)
  Phosphate acetyltransferase-acetate kinase pathway, acetyl-CoA => acetate (M00579)
  CAM (Crassulacean acid metabolism), dark (M00168)
  Pyruvate oxidation, pyruvate => acetyl-CoA (M00307)
  Methylcitrate cycle (M00982)
